modelKMX_Glucoseoxidase (edkerk/pcSecYeastSpecies): Reactions with no subsystem (part 105 of 106)
Organism: an organism or community that the file does not name
17130 reactions and 738 genes.

17067. r_KLMA_60232_peptide_translation
   473 ATP + 946 H2O + 473 GTP + 13 Val-tRNA(Val) + 11 Ile-tRNA(Ile) + 14 Leu-tRNA(Leu) + 6 Met-tRNA(Met) + 5 His-tRNA(His) + 6 Tyr-tRNA(Tyr) + 17 Ala-tRNA(Ala) + 8 Asn-tRNA(Asn) + 10 Gln-tRNA(Gln) + 13 Gly-tRNA(Gly) + 36 Lys-tRNA(Lys) + 9 Phe-tRNA(Phe) + 5 Pro-tRNA(Pro) + 26 Ser-tRNA(Ser) + 7 Thr-tRNA(Thr) + 17 Asp-tRNA(Asp) + 9 s_0428 + 24 s_0748 -> 946 H+ + 473 ADP + 946 phosphate + 473 GDP + 13 tRNA(Val), cytoplasmic + 11 tRNA(Ile), cytoplasmic + 14 tRNA(Leu), cytoplasmic + 6 tRNA(Met), cytoplasmic + 5 tRNA(His), cytoplasmic + 6 tRNA(Tyr), cytoplasmic + 17 tRNA(Ala), cytoplasmic + 8 tRNA(Asn), cytoplasmic + 10 tRNA(Gln), cytoplasmic + 13 tRNA(Gly), cytoplasmic + 36 tRNA(Lys), cytoplasmic + 9 tRNA(Phe), cytoplasmic + 5 tRNA(Pro), cytoplasmic + 26 tRNA(Ser), cytoplasmic + 7 tRNA(Thr), cytoplasmic + 17 tRNA(Asp), cytoplasmic + 9 s_1583 + 24 s_1591 + KLMA 60232 peptide  (cytoplasm)

17068. r_KLMA_60235_peptide_translation
   1091 ATP + 2182 H2O + 1091 GTP + 30 Val-tRNA(Val) + 36 Ile-tRNA(Ile) + 33 Leu-tRNA(Leu) + 7 Trp-tRNA(Trp) + 14 Met-tRNA(Met) + 5 Cys-tRNA(Cys) + 10 His-tRNA(His) + 17 Tyr-tRNA(Tyr) + 34 Ala-tRNA(Ala) + 21 Asn-tRNA(Asn) + 24 Gln-tRNA(Gln) + 74 Gly-tRNA(Gly) + 24 Lys-tRNA(Lys) + 19 Phe-tRNA(Phe) + 25 Pro-tRNA(Pro) + 29 Ser-tRNA(Ser) + 28 Thr-tRNA(Thr) + 34 Asp-tRNA(Asp) + 49 s_0428 + 32 s_0748 -> 2182 H+ + 1091 ADP + 2182 phosphate + 1091 GDP + 30 tRNA(Val), cytoplasmic + 36 tRNA(Ile), cytoplasmic + 33 tRNA(Leu), cytoplasmic + 7 tRNA(Trp), cytoplasmic + 14 tRNA(Met), cytoplasmic + 5 tRNA(Cys), cytoplasmic + 10 tRNA(His), cytoplasmic + 17 tRNA(Tyr), cytoplasmic + 34 tRNA(Ala), cytoplasmic + 21 tRNA(Asn), cytoplasmic + 24 tRNA(Gln), cytoplasmic + 74 tRNA(Gly), cytoplasmic + 24 tRNA(Lys), cytoplasmic + 19 tRNA(Phe), cytoplasmic + 25 tRNA(Pro), cytoplasmic + 29 tRNA(Ser), cytoplasmic + 28 tRNA(Thr), cytoplasmic + 34 tRNA(Asp), cytoplasmic + 49 s_1583 + 32 s_1591 + KLMA 60235 peptide  (cytoplasm)

17069. r_KLMA_60277_peptide_translation
   1965 ATP + 3930 H2O + 1965 GTP + 57 Val-tRNA(Val) + 44 Ile-tRNA(Ile) + 94 Leu-tRNA(Leu) + 4 Trp-tRNA(Trp) + 22 Met-tRNA(Met) + 3 Cys-tRNA(Cys) + 14 His-tRNA(His) + 22 Tyr-tRNA(Tyr) + 70 Ala-tRNA(Ala) + 47 Asn-tRNA(Asn) + 39 Gln-tRNA(Gln) + 54 Gly-tRNA(Gly) + 113 Lys-tRNA(Lys) + 41 Phe-tRNA(Phe) + 34 Pro-tRNA(Pro) + 78 Ser-tRNA(Ser) + 44 Thr-tRNA(Thr) + 64 Asp-tRNA(Asp) + 56 s_0428 + 82 s_0748 -> 3930 H+ + 1965 ADP + 3930 phosphate + 1965 GDP + 57 tRNA(Val), cytoplasmic + 44 tRNA(Ile), cytoplasmic + 94 tRNA(Leu), cytoplasmic + 4 tRNA(Trp), cytoplasmic + 22 tRNA(Met), cytoplasmic + 3 tRNA(Cys), cytoplasmic + 14 tRNA(His), cytoplasmic + 22 tRNA(Tyr), cytoplasmic + 70 tRNA(Ala), cytoplasmic + 47 tRNA(Asn), cytoplasmic + 39 tRNA(Gln), cytoplasmic + 54 tRNA(Gly), cytoplasmic + 113 tRNA(Lys), cytoplasmic + 41 tRNA(Phe), cytoplasmic + 34 tRNA(Pro), cytoplasmic + 78 tRNA(Ser), cytoplasmic + 44 tRNA(Thr), cytoplasmic + 64 tRNA(Asp), cytoplasmic + 56 s_1583 + 82 s_1591 + KLMA 60277 peptide  (cytoplasm)

17070. r_KLMA_60313_peptide_translation
   237 ATP + 474 H2O + 237 GTP + 11 Val-tRNA(Val) + 14 Ile-tRNA(Ile) + 6 Leu-tRNA(Leu) + Trp-tRNA(Trp) + 3 Met-tRNA(Met) + 4 His-tRNA(His) + 2 Tyr-tRNA(Tyr) + 7 Ala-tRNA(Ala) + 5 Asn-tRNA(Asn) + 6 Gln-tRNA(Gln) + 4 Gly-tRNA(Gly) + 15 Lys-tRNA(Lys) + Phe-tRNA(Phe) + 5 Pro-tRNA(Pro) + 5 Ser-tRNA(Ser) + 10 Thr-tRNA(Thr) + 3 Asp-tRNA(Asp) + 6 s_0428 + 10 s_0748 -> 474 H+ + 237 ADP + 474 phosphate + 237 GDP + 11 tRNA(Val), cytoplasmic + 14 tRNA(Ile), cytoplasmic + 6 tRNA(Leu), cytoplasmic + tRNA(Trp), cytoplasmic + 3 tRNA(Met), cytoplasmic + 4 tRNA(His), cytoplasmic + 2 tRNA(Tyr), cytoplasmic + 7 tRNA(Ala), cytoplasmic + 5 tRNA(Asn), cytoplasmic + 6 tRNA(Gln), cytoplasmic + 4 tRNA(Gly), cytoplasmic + 15 tRNA(Lys), cytoplasmic + tRNA(Phe), cytoplasmic + 5 tRNA(Pro), cytoplasmic + 5 tRNA(Ser), cytoplasmic + 10 tRNA(Thr), cytoplasmic + 3 tRNA(Asp), cytoplasmic + 6 s_1583 + 10 s_1591 + KLMA 60313 peptide  (cytoplasm)

17071. r_KLMA_60396_peptide_translation
   1367 ATP + 2734 H2O + 1367 GTP + 42 Val-tRNA(Val) + 31 Ile-tRNA(Ile) + 48 Leu-tRNA(Leu) + 3 Trp-tRNA(Trp) + 13 Met-tRNA(Met) + 5 Cys-tRNA(Cys) + 8 His-tRNA(His) + 11 Tyr-tRNA(Tyr) + 52 Ala-tRNA(Ala) + 27 Asn-tRNA(Asn) + 20 Gln-tRNA(Gln) + 36 Gly-tRNA(Gly) + 77 Lys-tRNA(Lys) + 27 Phe-tRNA(Phe) + 21 Pro-tRNA(Pro) + 50 Ser-tRNA(Ser) + 29 Thr-tRNA(Thr) + 41 Asp-tRNA(Asp) + 52 s_0428 + 90 s_0748 -> 2734 H+ + 1367 ADP + 2734 phosphate + 1367 GDP + 42 tRNA(Val), cytoplasmic + 31 tRNA(Ile), cytoplasmic + 48 tRNA(Leu), cytoplasmic + 3 tRNA(Trp), cytoplasmic + 13 tRNA(Met), cytoplasmic + 5 tRNA(Cys), cytoplasmic + 8 tRNA(His), cytoplasmic + 11 tRNA(Tyr), cytoplasmic + 52 tRNA(Ala), cytoplasmic + 27 tRNA(Asn), cytoplasmic + 20 tRNA(Gln), cytoplasmic + 36 tRNA(Gly), cytoplasmic + 77 tRNA(Lys), cytoplasmic + 27 tRNA(Phe), cytoplasmic + 21 tRNA(Pro), cytoplasmic + 50 tRNA(Ser), cytoplasmic + 29 tRNA(Thr), cytoplasmic + 41 tRNA(Asp), cytoplasmic + 52 s_1583 + 90 s_1591 + KLMA 60396 peptide  (cytoplasm)

17072. r_KLMA_60407_peptide_translation
   533 ATP + 1066 H2O + 533 GTP + 16 Val-tRNA(Val) + 19 Ile-tRNA(Ile) + 27 Leu-tRNA(Leu) + 3 Trp-tRNA(Trp) + 7 Met-tRNA(Met) + 5 His-tRNA(His) + 15 Tyr-tRNA(Tyr) + 20 Ala-tRNA(Ala) + 21 Asn-tRNA(Asn) + 8 Gln-tRNA(Gln) + 18 Gly-tRNA(Gly) + 17 Lys-tRNA(Lys) + 7 Phe-tRNA(Phe) + 10 Pro-tRNA(Pro) + 18 Ser-tRNA(Ser) + 12 Thr-tRNA(Thr) + 18 Asp-tRNA(Asp) + 10 s_0428 + 15 s_0748 -> 1066 H+ + 533 ADP + 1066 phosphate + 533 GDP + 16 tRNA(Val), cytoplasmic + 19 tRNA(Ile), cytoplasmic + 27 tRNA(Leu), cytoplasmic + 3 tRNA(Trp), cytoplasmic + 7 tRNA(Met), cytoplasmic + 5 tRNA(His), cytoplasmic + 15 tRNA(Tyr), cytoplasmic + 20 tRNA(Ala), cytoplasmic + 21 tRNA(Asn), cytoplasmic + 8 tRNA(Gln), cytoplasmic + 18 tRNA(Gly), cytoplasmic + 17 tRNA(Lys), cytoplasmic + 7 tRNA(Phe), cytoplasmic + 10 tRNA(Pro), cytoplasmic + 18 tRNA(Ser), cytoplasmic + 12 tRNA(Thr), cytoplasmic + 18 tRNA(Asp), cytoplasmic + 10 s_1583 + 15 s_1591 + KLMA 60407 peptide  (cytoplasm)

17073. r_KLMA_60411_peptide_translation
   533 ATP + 1066 H2O + 533 GTP + 14 Val-tRNA(Val) + 15 Ile-tRNA(Ile) + 38 Leu-tRNA(Leu) + 2 Trp-tRNA(Trp) + 6 Met-tRNA(Met) + 2 Cys-tRNA(Cys) + 3 His-tRNA(His) + 14 Tyr-tRNA(Tyr) + 16 Ala-tRNA(Ala) + 12 Asn-tRNA(Asn) + 9 Gln-tRNA(Gln) + 9 Gly-tRNA(Gly) + 24 Lys-tRNA(Lys) + 15 Phe-tRNA(Phe) + 7 Pro-tRNA(Pro) + 24 Ser-tRNA(Ser) + 11 Thr-tRNA(Thr) + 14 Asp-tRNA(Asp) + 4 s_0428 + 27 s_0748 -> 1066 H+ + 533 ADP + 1066 phosphate + 533 GDP + 14 tRNA(Val), cytoplasmic + 15 tRNA(Ile), cytoplasmic + 38 tRNA(Leu), cytoplasmic + 2 tRNA(Trp), cytoplasmic + 6 tRNA(Met), cytoplasmic + 2 tRNA(Cys), cytoplasmic + 3 tRNA(His), cytoplasmic + 14 tRNA(Tyr), cytoplasmic + 16 tRNA(Ala), cytoplasmic + 12 tRNA(Asn), cytoplasmic + 9 tRNA(Gln), cytoplasmic + 9 tRNA(Gly), cytoplasmic + 24 tRNA(Lys), cytoplasmic + 15 tRNA(Phe), cytoplasmic + 7 tRNA(Pro), cytoplasmic + 24 tRNA(Ser), cytoplasmic + 11 tRNA(Thr), cytoplasmic + 14 tRNA(Asp), cytoplasmic + 4 s_1583 + 27 s_1591 + KLMA 60411 peptide  (cytoplasm)

17074. r_KLMA_60430_peptide_translation
   1017 ATP + 2034 H2O + 1017 GTP + 32 Val-tRNA(Val) + 28 Ile-tRNA(Ile) + 68 Leu-tRNA(Leu) + 2 Trp-tRNA(Trp) + 12 Met-tRNA(Met) + 4 Cys-tRNA(Cys) + 16 His-tRNA(His) + 26 Tyr-tRNA(Tyr) + 23 Ala-tRNA(Ala) + 25 Asn-tRNA(Asn) + 23 Gln-tRNA(Gln) + 12 Gly-tRNA(Gly) + 39 Lys-tRNA(Lys) + 17 Phe-tRNA(Phe) + 15 Pro-tRNA(Pro) + 45 Ser-tRNA(Ser) + 28 Thr-tRNA(Thr) + 41 Asp-tRNA(Asp) + 21 s_0428 + 31 s_0748 -> 2034 H+ + 1017 ADP + 2034 phosphate + 1017 GDP + 32 tRNA(Val), cytoplasmic + 28 tRNA(Ile), cytoplasmic + 68 tRNA(Leu), cytoplasmic + 2 tRNA(Trp), cytoplasmic + 12 tRNA(Met), cytoplasmic + 4 tRNA(Cys), cytoplasmic + 16 tRNA(His), cytoplasmic + 26 tRNA(Tyr), cytoplasmic + 23 tRNA(Ala), cytoplasmic + 25 tRNA(Asn), cytoplasmic + 23 tRNA(Gln), cytoplasmic + 12 tRNA(Gly), cytoplasmic + 39 tRNA(Lys), cytoplasmic + 17 tRNA(Phe), cytoplasmic + 15 tRNA(Pro), cytoplasmic + 45 tRNA(Ser), cytoplasmic + 28 tRNA(Thr), cytoplasmic + 41 tRNA(Asp), cytoplasmic + 21 s_1583 + 31 s_1591 + KLMA 60430 peptide  (cytoplasm)

17075. r_KLMA_60438_peptide_translation
   457 ATP + 914 H2O + 457 GTP + 21 Val-tRNA(Val) + 20 Ile-tRNA(Ile) + 14 Leu-tRNA(Leu) + Trp-tRNA(Trp) + 5 Met-tRNA(Met) + Cys-tRNA(Cys) + 3 His-tRNA(His) + 4 Tyr-tRNA(Tyr) + 25 Ala-tRNA(Ala) + 13 Asn-tRNA(Asn) + 11 Gln-tRNA(Gln) + 10 Gly-tRNA(Gly) + 16 Lys-tRNA(Lys) + 6 Phe-tRNA(Phe) + 8 Pro-tRNA(Pro) + 10 Ser-tRNA(Ser) + 13 Thr-tRNA(Thr) + 10 Asp-tRNA(Asp) + 16 s_0428 + 21 s_0748 -> 914 H+ + 457 ADP + 914 phosphate + 457 GDP + 21 tRNA(Val), cytoplasmic + 20 tRNA(Ile), cytoplasmic + 14 tRNA(Leu), cytoplasmic + tRNA(Trp), cytoplasmic + 5 tRNA(Met), cytoplasmic + tRNA(Cys), cytoplasmic + 3 tRNA(His), cytoplasmic + 4 tRNA(Tyr), cytoplasmic + 25 tRNA(Ala), cytoplasmic + 13 tRNA(Asn), cytoplasmic + 11 tRNA(Gln), cytoplasmic + 10 tRNA(Gly), cytoplasmic + 16 tRNA(Lys), cytoplasmic + 6 tRNA(Phe), cytoplasmic + 8 tRNA(Pro), cytoplasmic + 10 tRNA(Ser), cytoplasmic + 13 tRNA(Thr), cytoplasmic + 10 tRNA(Asp), cytoplasmic + 16 s_1583 + 21 s_1591 + KLMA 60438 peptide  (cytoplasm)

17076. r_KLMA_60491_peptide_translation
   211 ATP + 422 H2O + 211 GTP + 6 Val-tRNA(Val) + 3 Ile-tRNA(Ile) + 9 Leu-tRNA(Leu) + Trp-tRNA(Trp) + 3 Met-tRNA(Met) + His-tRNA(His) + Tyr-tRNA(Tyr) + 27 Ala-tRNA(Ala) + 2 Asn-tRNA(Asn) + 9 Gly-tRNA(Gly) + 5 Lys-tRNA(Lys) + 4 Phe-tRNA(Phe) + 2 Pro-tRNA(Pro) + 8 Ser-tRNA(Ser) + 3 Thr-tRNA(Thr) + 10 Asp-tRNA(Asp) + 11 s_0748 -> 422 H+ + 211 ADP + 422 phosphate + 211 GDP + 6 tRNA(Val), cytoplasmic + 3 tRNA(Ile), cytoplasmic + 9 tRNA(Leu), cytoplasmic + tRNA(Trp), cytoplasmic + 3 tRNA(Met), cytoplasmic + tRNA(His), cytoplasmic + tRNA(Tyr), cytoplasmic + 27 tRNA(Ala), cytoplasmic + 2 tRNA(Asn), cytoplasmic + 9 tRNA(Gly), cytoplasmic + 5 tRNA(Lys), cytoplasmic + 4 tRNA(Phe), cytoplasmic + 2 tRNA(Pro), cytoplasmic + 8 tRNA(Ser), cytoplasmic + 3 tRNA(Thr), cytoplasmic + 10 tRNA(Asp), cytoplasmic + 11 s_1591 + KLMA 60491 peptide  (cytoplasm)

17077. r_KLMA_60504_peptide_translation
   243 ATP + 486 H2O + 243 GTP + 7 Val-tRNA(Val) + 6 Ile-tRNA(Ile) + 13 Leu-tRNA(Leu) + 2 Met-tRNA(Met) + 4 Tyr-tRNA(Tyr) + 12 Ala-tRNA(Ala) + 4 Asn-tRNA(Asn) + 11 Gln-tRNA(Gln) + 2 Gly-tRNA(Gly) + 21 Lys-tRNA(Lys) + 2 Phe-tRNA(Phe) + 4 Pro-tRNA(Pro) + 5 Ser-tRNA(Ser) + 6 Thr-tRNA(Thr) + Asp-tRNA(Asp) + 12 s_0428 + 9 s_0748 -> 486 H+ + 243 ADP + 486 phosphate + 243 GDP + 7 tRNA(Val), cytoplasmic + 6 tRNA(Ile), cytoplasmic + 13 tRNA(Leu), cytoplasmic + 2 tRNA(Met), cytoplasmic + 4 tRNA(Tyr), cytoplasmic + 12 tRNA(Ala), cytoplasmic + 4 tRNA(Asn), cytoplasmic + 11 tRNA(Gln), cytoplasmic + 2 tRNA(Gly), cytoplasmic + 21 tRNA(Lys), cytoplasmic + 2 tRNA(Phe), cytoplasmic + 4 tRNA(Pro), cytoplasmic + 5 tRNA(Ser), cytoplasmic + 6 tRNA(Thr), cytoplasmic + tRNA(Asp), cytoplasmic + 12 s_1583 + 9 s_1591 + KLMA 60504 peptide  (cytoplasm)

17078. r_KLMA_60532_peptide_translation
   401 ATP + 802 H2O + 401 GTP + 21 Val-tRNA(Val) + 5 Ile-tRNA(Ile) + 19 Leu-tRNA(Leu) + Trp-tRNA(Trp) + 3 Met-tRNA(Met) + 5 His-tRNA(His) + 10 Tyr-tRNA(Tyr) + 22 Ala-tRNA(Ala) + 5 Asn-tRNA(Asn) + 2 Gln-tRNA(Gln) + 14 Gly-tRNA(Gly) + 28 Lys-tRNA(Lys) + 8 Phe-tRNA(Phe) + 8 Pro-tRNA(Pro) + 12 Ser-tRNA(Ser) + 6 Thr-tRNA(Thr) + 4 Asp-tRNA(Asp) + 16 s_0428 + 11 s_0748 -> 802 H+ + 401 ADP + 802 phosphate + 401 GDP + 21 tRNA(Val), cytoplasmic + 5 tRNA(Ile), cytoplasmic + 19 tRNA(Leu), cytoplasmic + tRNA(Trp), cytoplasmic + 3 tRNA(Met), cytoplasmic + 5 tRNA(His), cytoplasmic + 10 tRNA(Tyr), cytoplasmic + 22 tRNA(Ala), cytoplasmic + 5 tRNA(Asn), cytoplasmic + 2 tRNA(Gln), cytoplasmic + 14 tRNA(Gly), cytoplasmic + 28 tRNA(Lys), cytoplasmic + 8 tRNA(Phe), cytoplasmic + 8 tRNA(Pro), cytoplasmic + 12 tRNA(Ser), cytoplasmic + 6 tRNA(Thr), cytoplasmic + 4 tRNA(Asp), cytoplasmic + 16 s_1583 + 11 s_1591 + KLMA 60532 peptide  (cytoplasm)

17079. r_KLMA_60540_peptide_translation
   385 ATP + 770 H2O + 385 GTP + 27 Val-tRNA(Val) + 18 Ile-tRNA(Ile) + 10 Leu-tRNA(Leu) + 2 Met-tRNA(Met) + Cys-tRNA(Cys) + 4 His-tRNA(His) + 6 Tyr-tRNA(Tyr) + 6 Ala-tRNA(Ala) + 12 Asn-tRNA(Asn) + 8 Gln-tRNA(Gln) + 12 Gly-tRNA(Gly) + 20 Lys-tRNA(Lys) + 6 Phe-tRNA(Phe) + 4 Pro-tRNA(Pro) + 9 Ser-tRNA(Ser) + 13 Thr-tRNA(Thr) + 10 Asp-tRNA(Asp) + 12 s_0428 + 12 s_0748 -> 770 H+ + 385 ADP + 770 phosphate + 385 GDP + 27 tRNA(Val), cytoplasmic + 18 tRNA(Ile), cytoplasmic + 10 tRNA(Leu), cytoplasmic + 2 tRNA(Met), cytoplasmic + tRNA(Cys), cytoplasmic + 4 tRNA(His), cytoplasmic + 6 tRNA(Tyr), cytoplasmic + 6 tRNA(Ala), cytoplasmic + 12 tRNA(Asn), cytoplasmic + 8 tRNA(Gln), cytoplasmic + 12 tRNA(Gly), cytoplasmic + 20 tRNA(Lys), cytoplasmic + 6 tRNA(Phe), cytoplasmic + 4 tRNA(Pro), cytoplasmic + 9 tRNA(Ser), cytoplasmic + 13 tRNA(Thr), cytoplasmic + 10 tRNA(Asp), cytoplasmic + 12 s_1583 + 12 s_1591 + KLMA 60540 peptide  (cytoplasm)

17080. r_KLMA_70037_peptide_translation
   443 ATP + 886 H2O + 443 GTP + 12 Val-tRNA(Val) + 13 Ile-tRNA(Ile) + 15 Leu-tRNA(Leu) + 2 Trp-tRNA(Trp) + 6 Met-tRNA(Met) + 3 Cys-tRNA(Cys) + 5 His-tRNA(His) + 9 Tyr-tRNA(Tyr) + 19 Ala-tRNA(Ala) + 9 Asn-tRNA(Asn) + 7 Gln-tRNA(Gln) + 13 Gly-tRNA(Gly) + 24 Lys-tRNA(Lys) + 10 Phe-tRNA(Phe) + 10 Pro-tRNA(Pro) + 11 Ser-tRNA(Ser) + 8 Thr-tRNA(Thr) + 10 Asp-tRNA(Asp) + 22 s_0428 + 13 s_0748 -> 886 H+ + 443 ADP + 886 phosphate + 443 GDP + 12 tRNA(Val), cytoplasmic + 13 tRNA(Ile), cytoplasmic + 15 tRNA(Leu), cytoplasmic + 2 tRNA(Trp), cytoplasmic + 6 tRNA(Met), cytoplasmic + 3 tRNA(Cys), cytoplasmic + 5 tRNA(His), cytoplasmic + 9 tRNA(Tyr), cytoplasmic + 19 tRNA(Ala), cytoplasmic + 9 tRNA(Asn), cytoplasmic + 7 tRNA(Gln), cytoplasmic + 13 tRNA(Gly), cytoplasmic + 24 tRNA(Lys), cytoplasmic + 10 tRNA(Phe), cytoplasmic + 10 tRNA(Pro), cytoplasmic + 11 tRNA(Ser), cytoplasmic + 8 tRNA(Thr), cytoplasmic + 10 tRNA(Asp), cytoplasmic + 22 s_1583 + 13 s_1591 + KLMA 70037 peptide  (cytoplasm)

17081. r_KLMA_70039_peptide_translation
   337 ATP + 674 H2O + 337 GTP + 14 Val-tRNA(Val) + 5 Ile-tRNA(Ile) + 16 Leu-tRNA(Leu) + 3 Met-tRNA(Met) + 2 Cys-tRNA(Cys) + 5 His-tRNA(His) + 9 Tyr-tRNA(Tyr) + 12 Ala-tRNA(Ala) + 6 Asn-tRNA(Asn) + 13 Gln-tRNA(Gln) + 7 Gly-tRNA(Gly) + 18 Lys-tRNA(Lys) + 2 Phe-tRNA(Phe) + 5 Pro-tRNA(Pro) + 8 Ser-tRNA(Ser) + 12 Thr-tRNA(Thr) + 8 Asp-tRNA(Asp) + 8 s_0428 + 15 s_0748 -> 674 H+ + 337 ADP + 674 phosphate + 337 GDP + 14 tRNA(Val), cytoplasmic + 5 tRNA(Ile), cytoplasmic + 16 tRNA(Leu), cytoplasmic + 3 tRNA(Met), cytoplasmic + 2 tRNA(Cys), cytoplasmic + 5 tRNA(His), cytoplasmic + 9 tRNA(Tyr), cytoplasmic + 12 tRNA(Ala), cytoplasmic + 6 tRNA(Asn), cytoplasmic + 13 tRNA(Gln), cytoplasmic + 7 tRNA(Gly), cytoplasmic + 18 tRNA(Lys), cytoplasmic + 2 tRNA(Phe), cytoplasmic + 5 tRNA(Pro), cytoplasmic + 8 tRNA(Ser), cytoplasmic + 12 tRNA(Thr), cytoplasmic + 8 tRNA(Asp), cytoplasmic + 8 s_1583 + 15 s_1591 + KLMA 70039 peptide  (cytoplasm)

17082. r_KLMA_70047_peptide_translation
   291 ATP + 582 H2O + 291 GTP + 5 Val-tRNA(Val) + 6 Ile-tRNA(Ile) + 12 Leu-tRNA(Leu) + 3 Met-tRNA(Met) + 3 His-tRNA(His) + 4 Tyr-tRNA(Tyr) + 8 Ala-tRNA(Ala) + 4 Asn-tRNA(Asn) + 9 Gln-tRNA(Gln) + 5 Gly-tRNA(Gly) + 35 Lys-tRNA(Lys) + 2 Phe-tRNA(Phe) + 4 Pro-tRNA(Pro) + 2 Ser-tRNA(Ser) + 6 Thr-tRNA(Thr) + 6 Asp-tRNA(Asp) + 13 s_0428 + 18 s_0748 -> 582 H+ + 291 ADP + 582 phosphate + 291 GDP + 5 tRNA(Val), cytoplasmic + 6 tRNA(Ile), cytoplasmic + 12 tRNA(Leu), cytoplasmic + 3 tRNA(Met), cytoplasmic + 3 tRNA(His), cytoplasmic + 4 tRNA(Tyr), cytoplasmic + 8 tRNA(Ala), cytoplasmic + 4 tRNA(Asn), cytoplasmic + 9 tRNA(Gln), cytoplasmic + 5 tRNA(Gly), cytoplasmic + 35 tRNA(Lys), cytoplasmic + 2 tRNA(Phe), cytoplasmic + 4 tRNA(Pro), cytoplasmic + 2 tRNA(Ser), cytoplasmic + 6 tRNA(Thr), cytoplasmic + 6 tRNA(Asp), cytoplasmic + 13 s_1583 + 18 s_1591 + KLMA 70047 peptide  (cytoplasm)

17083. r_KLMA_70068_peptide_translation
   151 ATP + 302 H2O + 151 GTP + 2 Val-tRNA(Val) + 7 Ile-tRNA(Ile) + 4 Leu-tRNA(Leu) + Trp-tRNA(Trp) + 4 Met-tRNA(Met) + Cys-tRNA(Cys) + 3 His-tRNA(His) + 4 Tyr-tRNA(Tyr) + 2 Ala-tRNA(Ala) + 4 Asn-tRNA(Asn) + 2 Gln-tRNA(Gln) + 7 Gly-tRNA(Gly) + 6 Lys-tRNA(Lys) + 5 Phe-tRNA(Phe) + Pro-tRNA(Pro) + 8 Ser-tRNA(Ser) + 3 Asp-tRNA(Asp) + 9 s_0428 + 2 s_0748 -> 302 H+ + 151 ADP + 302 phosphate + 151 GDP + 2 tRNA(Val), cytoplasmic + 7 tRNA(Ile), cytoplasmic + 4 tRNA(Leu), cytoplasmic + tRNA(Trp), cytoplasmic + 4 tRNA(Met), cytoplasmic + tRNA(Cys), cytoplasmic + 3 tRNA(His), cytoplasmic + 4 tRNA(Tyr), cytoplasmic + 2 tRNA(Ala), cytoplasmic + 4 tRNA(Asn), cytoplasmic + 2 tRNA(Gln), cytoplasmic + 7 tRNA(Gly), cytoplasmic + 6 tRNA(Lys), cytoplasmic + 5 tRNA(Phe), cytoplasmic + tRNA(Pro), cytoplasmic + 8 tRNA(Ser), cytoplasmic + 3 tRNA(Asp), cytoplasmic + 9 s_1583 + 2 s_1591 + KLMA 70068 peptide  (cytoplasm)

17084. r_KLMA_70070_peptide_translation
   811 ATP + 1622 H2O + 811 GTP + 16 Val-tRNA(Val) + 20 Ile-tRNA(Ile) + 37 Leu-tRNA(Leu) + Trp-tRNA(Trp) + 12 Met-tRNA(Met) + 8 Cys-tRNA(Cys) + 15 His-tRNA(His) + 15 Tyr-tRNA(Tyr) + 21 Ala-tRNA(Ala) + 21 Asn-tRNA(Asn) + 18 Gln-tRNA(Gln) + 13 Gly-tRNA(Gly) + 25 Lys-tRNA(Lys) + 13 Phe-tRNA(Phe) + 13 Pro-tRNA(Pro) + 47 Ser-tRNA(Ser) + 17 Thr-tRNA(Thr) + 31 Asp-tRNA(Asp) + 31 s_0428 + 31 s_0748 -> 1622 H+ + 811 ADP + 1622 phosphate + 811 GDP + 16 tRNA(Val), cytoplasmic + 20 tRNA(Ile), cytoplasmic + 37 tRNA(Leu), cytoplasmic + tRNA(Trp), cytoplasmic + 12 tRNA(Met), cytoplasmic + 8 tRNA(Cys), cytoplasmic + 15 tRNA(His), cytoplasmic + 15 tRNA(Tyr), cytoplasmic + 21 tRNA(Ala), cytoplasmic + 21 tRNA(Asn), cytoplasmic + 18 tRNA(Gln), cytoplasmic + 13 tRNA(Gly), cytoplasmic + 25 tRNA(Lys), cytoplasmic + 13 tRNA(Phe), cytoplasmic + 13 tRNA(Pro), cytoplasmic + 47 tRNA(Ser), cytoplasmic + 17 tRNA(Thr), cytoplasmic + 31 tRNA(Asp), cytoplasmic + 31 s_1583 + 31 s_1591 + KLMA 70070 peptide  (cytoplasm)

17085. r_KLMA_70092_peptide_translation
   483 ATP + 966 H2O + 483 GTP + 14 Val-tRNA(Val) + 15 Ile-tRNA(Ile) + 16 Leu-tRNA(Leu) + Trp-tRNA(Trp) + 4 Met-tRNA(Met) + 2 Cys-tRNA(Cys) + 7 His-tRNA(His) + 14 Tyr-tRNA(Tyr) + 19 Ala-tRNA(Ala) + 15 Asn-tRNA(Asn) + 7 Gln-tRNA(Gln) + 19 Gly-tRNA(Gly) + 17 Lys-tRNA(Lys) + 12 Phe-tRNA(Phe) + 7 Pro-tRNA(Pro) + 16 Ser-tRNA(Ser) + 11 Thr-tRNA(Thr) + 17 Asp-tRNA(Asp) + 12 s_0428 + 16 s_0748 -> 966 H+ + 483 ADP + 966 phosphate + 483 GDP + 14 tRNA(Val), cytoplasmic + 15 tRNA(Ile), cytoplasmic + 16 tRNA(Leu), cytoplasmic + tRNA(Trp), cytoplasmic + 4 tRNA(Met), cytoplasmic + 2 tRNA(Cys), cytoplasmic + 7 tRNA(His), cytoplasmic + 14 tRNA(Tyr), cytoplasmic + 19 tRNA(Ala), cytoplasmic + 15 tRNA(Asn), cytoplasmic + 7 tRNA(Gln), cytoplasmic + 19 tRNA(Gly), cytoplasmic + 17 tRNA(Lys), cytoplasmic + 12 tRNA(Phe), cytoplasmic + 7 tRNA(Pro), cytoplasmic + 16 tRNA(Ser), cytoplasmic + 11 tRNA(Thr), cytoplasmic + 17 tRNA(Asp), cytoplasmic + 12 s_1583 + 16 s_1591 + KLMA 70092 peptide  (cytoplasm)

17086. r_KLMA_70149_peptide_translation
   263 ATP + 526 H2O + 263 GTP + 11 Val-tRNA(Val) + 8 Ile-tRNA(Ile) + 8 Leu-tRNA(Leu) + Trp-tRNA(Trp) + 4 Met-tRNA(Met) + 7 His-tRNA(His) + 2 Tyr-tRNA(Tyr) + 11 Ala-tRNA(Ala) + 8 Asn-tRNA(Asn) + Gln-tRNA(Gln) + 7 Gly-tRNA(Gly) + 19 Lys-tRNA(Lys) + 4 Phe-tRNA(Phe) + 4 Pro-tRNA(Pro) + 10 Ser-tRNA(Ser) + 6 Thr-tRNA(Thr) + 4 Asp-tRNA(Asp) + 11 s_0428 + 5 s_0748 -> 526 H+ + 263 ADP + 526 phosphate + 263 GDP + 11 tRNA(Val), cytoplasmic + 8 tRNA(Ile), cytoplasmic + 8 tRNA(Leu), cytoplasmic + tRNA(Trp), cytoplasmic + 4 tRNA(Met), cytoplasmic + 7 tRNA(His), cytoplasmic + 2 tRNA(Tyr), cytoplasmic + 11 tRNA(Ala), cytoplasmic + 8 tRNA(Asn), cytoplasmic + tRNA(Gln), cytoplasmic + 7 tRNA(Gly), cytoplasmic + 19 tRNA(Lys), cytoplasmic + 4 tRNA(Phe), cytoplasmic + 4 tRNA(Pro), cytoplasmic + 10 tRNA(Ser), cytoplasmic + 6 tRNA(Thr), cytoplasmic + 4 tRNA(Asp), cytoplasmic + 11 s_1583 + 5 s_1591 + KLMA 70149 peptide  (cytoplasm)

17087. r_KLMA_70155_peptide_translation
   277 ATP + 554 H2O + 277 GTP + 13 Val-tRNA(Val) + 6 Ile-tRNA(Ile) + 9 Leu-tRNA(Leu) + 2 Trp-tRNA(Trp) + 8 Met-tRNA(Met) + 2 Cys-tRNA(Cys) + 3 Tyr-tRNA(Tyr) + 15 Ala-tRNA(Ala) + 8 Asn-tRNA(Asn) + 2 Gln-tRNA(Gln) + 17 Gly-tRNA(Gly) + 12 Lys-tRNA(Lys) + 2 Phe-tRNA(Phe) + 7 Pro-tRNA(Pro) + 10 Ser-tRNA(Ser) + 4 Thr-tRNA(Thr) + 5 Asp-tRNA(Asp) + 9 s_0428 + 4 s_0748 -> 554 H+ + 277 ADP + 554 phosphate + 277 GDP + 13 tRNA(Val), cytoplasmic + 6 tRNA(Ile), cytoplasmic + 9 tRNA(Leu), cytoplasmic + 2 tRNA(Trp), cytoplasmic + 8 tRNA(Met), cytoplasmic + 2 tRNA(Cys), cytoplasmic + 3 tRNA(Tyr), cytoplasmic + 15 tRNA(Ala), cytoplasmic + 8 tRNA(Asn), cytoplasmic + 2 tRNA(Gln), cytoplasmic + 17 tRNA(Gly), cytoplasmic + 12 tRNA(Lys), cytoplasmic + 2 tRNA(Phe), cytoplasmic + 7 tRNA(Pro), cytoplasmic + 10 tRNA(Ser), cytoplasmic + 4 tRNA(Thr), cytoplasmic + 5 tRNA(Asp), cytoplasmic + 9 s_1583 + 4 s_1591 + KLMA 70155 peptide  (cytoplasm)

17088. r_KLMA_70190_peptide_translation
   253 ATP + 506 H2O + 253 GTP + 13 Val-tRNA(Val) + 5 Ile-tRNA(Ile) + 5 Leu-tRNA(Leu) + 2 Met-tRNA(Met) + Cys-tRNA(Cys) + His-tRNA(His) + 3 Tyr-tRNA(Tyr) + 13 Ala-tRNA(Ala) + 4 Asn-tRNA(Asn) + 6 Gln-tRNA(Gln) + 7 Gly-tRNA(Gly) + 22 Lys-tRNA(Lys) + 2 Phe-tRNA(Phe) + 5 Pro-tRNA(Pro) + 8 Ser-tRNA(Ser) + 8 Thr-tRNA(Thr) + 3 Asp-tRNA(Asp) + 13 s_0428 + 5 s_0748 -> 506 H+ + 253 ADP + 506 phosphate + 253 GDP + 13 tRNA(Val), cytoplasmic + 5 tRNA(Ile), cytoplasmic + 5 tRNA(Leu), cytoplasmic + 2 tRNA(Met), cytoplasmic + tRNA(Cys), cytoplasmic + tRNA(His), cytoplasmic + 3 tRNA(Tyr), cytoplasmic + 13 tRNA(Ala), cytoplasmic + 4 tRNA(Asn), cytoplasmic + 6 tRNA(Gln), cytoplasmic + 7 tRNA(Gly), cytoplasmic + 22 tRNA(Lys), cytoplasmic + 2 tRNA(Phe), cytoplasmic + 5 tRNA(Pro), cytoplasmic + 8 tRNA(Ser), cytoplasmic + 8 tRNA(Thr), cytoplasmic + 3 tRNA(Asp), cytoplasmic + 13 s_1583 + 5 s_1591 + KLMA 70190 peptide  (cytoplasm)

17089. r_KLMA_70197_peptide_translation
   1033 ATP + 2066 H2O + 1033 GTP + 36 Val-tRNA(Val) + 24 Ile-tRNA(Ile) + 46 Leu-tRNA(Leu) + 16 Trp-tRNA(Trp) + 11 Met-tRNA(Met) + 13 Cys-tRNA(Cys) + 17 His-tRNA(His) + 11 Tyr-tRNA(Tyr) + 29 Ala-tRNA(Ala) + 21 Asn-tRNA(Asn) + 14 Gln-tRNA(Gln) + 37 Gly-tRNA(Gly) + 41 Lys-tRNA(Lys) + 12 Phe-tRNA(Phe) + 22 Pro-tRNA(Pro) + 46 Ser-tRNA(Ser) + 38 Thr-tRNA(Thr) + 34 Asp-tRNA(Asp) + 25 s_0428 + 23 s_0748 -> 2066 H+ + 1033 ADP + 2066 phosphate + 1033 GDP + 36 tRNA(Val), cytoplasmic + 24 tRNA(Ile), cytoplasmic + 46 tRNA(Leu), cytoplasmic + 16 tRNA(Trp), cytoplasmic + 11 tRNA(Met), cytoplasmic + 13 tRNA(Cys), cytoplasmic + 17 tRNA(His), cytoplasmic + 11 tRNA(Tyr), cytoplasmic + 29 tRNA(Ala), cytoplasmic + 21 tRNA(Asn), cytoplasmic + 14 tRNA(Gln), cytoplasmic + 37 tRNA(Gly), cytoplasmic + 41 tRNA(Lys), cytoplasmic + 12 tRNA(Phe), cytoplasmic + 22 tRNA(Pro), cytoplasmic + 46 tRNA(Ser), cytoplasmic + 38 tRNA(Thr), cytoplasmic + 34 tRNA(Asp), cytoplasmic + 25 s_1583 + 23 s_1591 + KLMA 70197 peptide  (cytoplasm)

17090. r_KLMA_70234_peptide_translation
   885 ATP + 1770 H2O + 885 GTP + 29 Val-tRNA(Val) + 39 Ile-tRNA(Ile) + 59 Leu-tRNA(Leu) + 5 Trp-tRNA(Trp) + 8 Met-tRNA(Met) + Cys-tRNA(Cys) + 10 His-tRNA(His) + 19 Tyr-tRNA(Tyr) + 23 Ala-tRNA(Ala) + 21 Asn-tRNA(Asn) + 20 Gln-tRNA(Gln) + 10 Gly-tRNA(Gly) + 47 Lys-tRNA(Lys) + 9 Phe-tRNA(Phe) + 8 Pro-tRNA(Pro) + 30 Ser-tRNA(Ser) + 18 Thr-tRNA(Thr) + 28 Asp-tRNA(Asp) + 16 s_0428 + 42 s_0748 -> 1770 H+ + 885 ADP + 1770 phosphate + 885 GDP + 29 tRNA(Val), cytoplasmic + 39 tRNA(Ile), cytoplasmic + 59 tRNA(Leu), cytoplasmic + 5 tRNA(Trp), cytoplasmic + 8 tRNA(Met), cytoplasmic + tRNA(Cys), cytoplasmic + 10 tRNA(His), cytoplasmic + 19 tRNA(Tyr), cytoplasmic + 23 tRNA(Ala), cytoplasmic + 21 tRNA(Asn), cytoplasmic + 20 tRNA(Gln), cytoplasmic + 10 tRNA(Gly), cytoplasmic + 47 tRNA(Lys), cytoplasmic + 9 tRNA(Phe), cytoplasmic + 8 tRNA(Pro), cytoplasmic + 30 tRNA(Ser), cytoplasmic + 18 tRNA(Thr), cytoplasmic + 28 tRNA(Asp), cytoplasmic + 16 s_1583 + 42 s_1591 + KLMA 70234 peptide  (cytoplasm)

17091. r_KLMA_70235_peptide_translation
   1659 ATP + 3318 H2O + 1659 GTP + 35 Val-tRNA(Val) + 49 Ile-tRNA(Ile) + 79 Leu-tRNA(Leu) + 4 Trp-tRNA(Trp) + 15 Met-tRNA(Met) + 4 Cys-tRNA(Cys) + 14 His-tRNA(His) + 20 Tyr-tRNA(Tyr) + 47 Ala-tRNA(Ala) + 38 Asn-tRNA(Asn) + 41 Gln-tRNA(Gln) + 35 Gly-tRNA(Gly) + 99 Lys-tRNA(Lys) + 36 Phe-tRNA(Phe) + 31 Pro-tRNA(Pro) + 58 Ser-tRNA(Ser) + 33 Thr-tRNA(Thr) + 57 Asp-tRNA(Asp) + 44 s_0428 + 90 s_0748 -> 3318 H+ + 1659 ADP + 3318 phosphate + 1659 GDP + 35 tRNA(Val), cytoplasmic + 49 tRNA(Ile), cytoplasmic + 79 tRNA(Leu), cytoplasmic + 4 tRNA(Trp), cytoplasmic + 15 tRNA(Met), cytoplasmic + 4 tRNA(Cys), cytoplasmic + 14 tRNA(His), cytoplasmic + 20 tRNA(Tyr), cytoplasmic + 47 tRNA(Ala), cytoplasmic + 38 tRNA(Asn), cytoplasmic + 41 tRNA(Gln), cytoplasmic + 35 tRNA(Gly), cytoplasmic + 99 tRNA(Lys), cytoplasmic + 36 tRNA(Phe), cytoplasmic + 31 tRNA(Pro), cytoplasmic + 58 tRNA(Ser), cytoplasmic + 33 tRNA(Thr), cytoplasmic + 57 tRNA(Asp), cytoplasmic + 44 s_1583 + 90 s_1591 + KLMA 70235 peptide  (cytoplasm)

17092. r_KLMA_70238_peptide_translation
   1221 ATP + 2442 H2O + 1221 GTP + 27 Val-tRNA(Val) + 22 Ile-tRNA(Ile) + 43 Leu-tRNA(Leu) + 3 Trp-tRNA(Trp) + 12 Met-tRNA(Met) + 2 Cys-tRNA(Cys) + 5 His-tRNA(His) + 19 Tyr-tRNA(Tyr) + 37 Ala-tRNA(Ala) + 30 Asn-tRNA(Asn) + 24 Gln-tRNA(Gln) + 27 Gly-tRNA(Gly) + 72 Lys-tRNA(Lys) + 16 Phe-tRNA(Phe) + 10 Pro-tRNA(Pro) + 43 Ser-tRNA(Ser) + 22 Thr-tRNA(Thr) + 64 Asp-tRNA(Asp) + 29 s_0428 + 103 s_0748 -> 2442 H+ + 1221 ADP + 2442 phosphate + 1221 GDP + 27 tRNA(Val), cytoplasmic + 22 tRNA(Ile), cytoplasmic + 43 tRNA(Leu), cytoplasmic + 3 tRNA(Trp), cytoplasmic + 12 tRNA(Met), cytoplasmic + 2 tRNA(Cys), cytoplasmic + 5 tRNA(His), cytoplasmic + 19 tRNA(Tyr), cytoplasmic + 37 tRNA(Ala), cytoplasmic + 30 tRNA(Asn), cytoplasmic + 24 tRNA(Gln), cytoplasmic + 27 tRNA(Gly), cytoplasmic + 72 tRNA(Lys), cytoplasmic + 16 tRNA(Phe), cytoplasmic + 10 tRNA(Pro), cytoplasmic + 43 tRNA(Ser), cytoplasmic + 22 tRNA(Thr), cytoplasmic + 64 tRNA(Asp), cytoplasmic + 29 s_1583 + 103 s_1591 + KLMA 70238 peptide  (cytoplasm)

17093. r_KLMA_70282_peptide_translation
   1047 ATP + 2094 H2O + 1047 GTP + 23 Val-tRNA(Val) + 29 Ile-tRNA(Ile) + 72 Leu-tRNA(Leu) + 9 Trp-tRNA(Trp) + 13 Met-tRNA(Met) + 6 Cys-tRNA(Cys) + 14 His-tRNA(His) + 26 Tyr-tRNA(Tyr) + 21 Ala-tRNA(Ala) + 35 Asn-tRNA(Asn) + 21 Gln-tRNA(Gln) + 10 Gly-tRNA(Gly) + 39 Lys-tRNA(Lys) + 33 Phe-tRNA(Phe) + 24 Pro-tRNA(Pro) + 50 Ser-tRNA(Ser) + 22 Thr-tRNA(Thr) + 22 Asp-tRNA(Asp) + 15 s_0428 + 39 s_0748 -> 2094 H+ + 1047 ADP + 2094 phosphate + 1047 GDP + 23 tRNA(Val), cytoplasmic + 29 tRNA(Ile), cytoplasmic + 72 tRNA(Leu), cytoplasmic + 9 tRNA(Trp), cytoplasmic + 13 tRNA(Met), cytoplasmic + 6 tRNA(Cys), cytoplasmic + 14 tRNA(His), cytoplasmic + 26 tRNA(Tyr), cytoplasmic + 21 tRNA(Ala), cytoplasmic + 35 tRNA(Asn), cytoplasmic + 21 tRNA(Gln), cytoplasmic + 10 tRNA(Gly), cytoplasmic + 39 tRNA(Lys), cytoplasmic + 33 tRNA(Phe), cytoplasmic + 24 tRNA(Pro), cytoplasmic + 50 tRNA(Ser), cytoplasmic + 22 tRNA(Thr), cytoplasmic + 22 tRNA(Asp), cytoplasmic + 15 s_1583 + 39 s_1591 + KLMA 70282 peptide  (cytoplasm)

17094. r_KLMA_70284_peptide_translation
   503 ATP + 1006 H2O + 503 GTP + 18 Val-tRNA(Val) + 11 Ile-tRNA(Ile) + 17 Leu-tRNA(Leu) + 3 Met-tRNA(Met) + 2 His-tRNA(His) + Tyr-tRNA(Tyr) + 20 Ala-tRNA(Ala) + 9 Asn-tRNA(Asn) + 7 Gln-tRNA(Gln) + 6 Gly-tRNA(Gly) + 39 Lys-tRNA(Lys) + 5 Phe-tRNA(Phe) + 3 Pro-tRNA(Pro) + 33 Ser-tRNA(Ser) + 8 Thr-tRNA(Thr) + 25 Asp-tRNA(Asp) + 12 s_0428 + 32 s_0748 -> 1006 H+ + 503 ADP + 1006 phosphate + 503 GDP + 18 tRNA(Val), cytoplasmic + 11 tRNA(Ile), cytoplasmic + 17 tRNA(Leu), cytoplasmic + 3 tRNA(Met), cytoplasmic + 2 tRNA(His), cytoplasmic + tRNA(Tyr), cytoplasmic + 20 tRNA(Ala), cytoplasmic + 9 tRNA(Asn), cytoplasmic + 7 tRNA(Gln), cytoplasmic + 6 tRNA(Gly), cytoplasmic + 39 tRNA(Lys), cytoplasmic + 5 tRNA(Phe), cytoplasmic + 3 tRNA(Pro), cytoplasmic + 33 tRNA(Ser), cytoplasmic + 8 tRNA(Thr), cytoplasmic + 25 tRNA(Asp), cytoplasmic + 12 s_1583 + 32 s_1591 + KLMA 70284 peptide  (cytoplasm)

17095. r_KLMA_70290_peptide_translation
   1199 ATP + 2398 H2O + 1199 GTP + 36 Val-tRNA(Val) + 42 Ile-tRNA(Ile) + 39 Leu-tRNA(Leu) + 9 Trp-tRNA(Trp) + 6 Met-tRNA(Met) + 7 Cys-tRNA(Cys) + 6 His-tRNA(His) + 18 Tyr-tRNA(Tyr) + 41 Ala-tRNA(Ala) + 31 Asn-tRNA(Asn) + 21 Gln-tRNA(Gln) + 39 Gly-tRNA(Gly) + 52 Lys-tRNA(Lys) + 20 Phe-tRNA(Phe) + 19 Pro-tRNA(Pro) + 48 Ser-tRNA(Ser) + 31 Thr-tRNA(Thr) + 43 Asp-tRNA(Asp) + 35 s_0428 + 56 s_0748 -> 2398 H+ + 1199 ADP + 2398 phosphate + 1199 GDP + 36 tRNA(Val), cytoplasmic + 42 tRNA(Ile), cytoplasmic + 39 tRNA(Leu), cytoplasmic + 9 tRNA(Trp), cytoplasmic + 6 tRNA(Met), cytoplasmic + 7 tRNA(Cys), cytoplasmic + 6 tRNA(His), cytoplasmic + 18 tRNA(Tyr), cytoplasmic + 41 tRNA(Ala), cytoplasmic + 31 tRNA(Asn), cytoplasmic + 21 tRNA(Gln), cytoplasmic + 39 tRNA(Gly), cytoplasmic + 52 tRNA(Lys), cytoplasmic + 20 tRNA(Phe), cytoplasmic + 19 tRNA(Pro), cytoplasmic + 48 tRNA(Ser), cytoplasmic + 31 tRNA(Thr), cytoplasmic + 43 tRNA(Asp), cytoplasmic + 35 s_1583 + 56 s_1591 + KLMA 70290 peptide  (cytoplasm)

17096. r_KLMA_70297_peptide_translation
   293 ATP + 586 H2O + 293 GTP + 13 Val-tRNA(Val) + 6 Ile-tRNA(Ile) + 12 Leu-tRNA(Leu) + 2 Trp-tRNA(Trp) + 2 Met-tRNA(Met) + 2 Cys-tRNA(Cys) + 2 His-tRNA(His) + Tyr-tRNA(Tyr) + 9 Ala-tRNA(Ala) + 8 Asn-tRNA(Asn) + 2 Gln-tRNA(Gln) + 16 Gly-tRNA(Gly) + 22 Lys-tRNA(Lys) + 6 Phe-tRNA(Phe) + 6 Pro-tRNA(Pro) + 10 Ser-tRNA(Ser) + 4 Thr-tRNA(Thr) + 4 Asp-tRNA(Asp) + 12 s_0428 + 7 s_0748 -> 586 H+ + 293 ADP + 586 phosphate + 293 GDP + 13 tRNA(Val), cytoplasmic + 6 tRNA(Ile), cytoplasmic + 12 tRNA(Leu), cytoplasmic + 2 tRNA(Trp), cytoplasmic + 2 tRNA(Met), cytoplasmic + 2 tRNA(Cys), cytoplasmic + 2 tRNA(His), cytoplasmic + tRNA(Tyr), cytoplasmic + 9 tRNA(Ala), cytoplasmic + 8 tRNA(Asn), cytoplasmic + 2 tRNA(Gln), cytoplasmic + 16 tRNA(Gly), cytoplasmic + 22 tRNA(Lys), cytoplasmic + 6 tRNA(Phe), cytoplasmic + 6 tRNA(Pro), cytoplasmic + 10 tRNA(Ser), cytoplasmic + 4 tRNA(Thr), cytoplasmic + 4 tRNA(Asp), cytoplasmic + 12 s_1583 + 7 s_1591 + KLMA 70297 peptide  (cytoplasm)

17097. r_KLMA_70315_peptide_translation
   393 ATP + 786 H2O + 393 GTP + 16 Val-tRNA(Val) + 11 Ile-tRNA(Ile) + 24 Leu-tRNA(Leu) + 5 Met-tRNA(Met) + Cys-tRNA(Cys) + 3 His-tRNA(His) + 11 Tyr-tRNA(Tyr) + 13 Ala-tRNA(Ala) + 3 Asn-tRNA(Asn) + 9 Gln-tRNA(Gln) + 12 Gly-tRNA(Gly) + 15 Lys-tRNA(Lys) + 8 Phe-tRNA(Phe) + 6 Pro-tRNA(Pro) + 12 Ser-tRNA(Ser) + 10 Thr-tRNA(Thr) + 15 Asp-tRNA(Asp) + 11 s_0428 + 11 s_0748 -> 786 H+ + 393 ADP + 786 phosphate + 393 GDP + 16 tRNA(Val), cytoplasmic + 11 tRNA(Ile), cytoplasmic + 24 tRNA(Leu), cytoplasmic + 5 tRNA(Met), cytoplasmic + tRNA(Cys), cytoplasmic + 3 tRNA(His), cytoplasmic + 11 tRNA(Tyr), cytoplasmic + 13 tRNA(Ala), cytoplasmic + 3 tRNA(Asn), cytoplasmic + 9 tRNA(Gln), cytoplasmic + 12 tRNA(Gly), cytoplasmic + 15 tRNA(Lys), cytoplasmic + 8 tRNA(Phe), cytoplasmic + 6 tRNA(Pro), cytoplasmic + 12 tRNA(Ser), cytoplasmic + 10 tRNA(Thr), cytoplasmic + 15 tRNA(Asp), cytoplasmic + 11 s_1583 + 11 s_1591 + KLMA 70315 peptide  (cytoplasm)

17098. r_KLMA_70322_peptide_translation
   511 ATP + 1022 H2O + 511 GTP + 23 Val-tRNA(Val) + 16 Ile-tRNA(Ile) + 20 Leu-tRNA(Leu) + Trp-tRNA(Trp) + 2 Met-tRNA(Met) + 5 Cys-tRNA(Cys) + 3 His-tRNA(His) + 9 Tyr-tRNA(Tyr) + 15 Ala-tRNA(Ala) + 8 Asn-tRNA(Asn) + 16 Gln-tRNA(Gln) + 15 Gly-tRNA(Gly) + 19 Lys-tRNA(Lys) + 6 Phe-tRNA(Phe) + 11 Pro-tRNA(Pro) + 19 Ser-tRNA(Ser) + 15 Thr-tRNA(Thr) + 15 Asp-tRNA(Asp) + 16 s_0428 + 21 s_0748 -> 1022 H+ + 511 ADP + 1022 phosphate + 511 GDP + 23 tRNA(Val), cytoplasmic + 16 tRNA(Ile), cytoplasmic + 20 tRNA(Leu), cytoplasmic + tRNA(Trp), cytoplasmic + 2 tRNA(Met), cytoplasmic + 5 tRNA(Cys), cytoplasmic + 3 tRNA(His), cytoplasmic + 9 tRNA(Tyr), cytoplasmic + 15 tRNA(Ala), cytoplasmic + 8 tRNA(Asn), cytoplasmic + 16 tRNA(Gln), cytoplasmic + 15 tRNA(Gly), cytoplasmic + 19 tRNA(Lys), cytoplasmic + 6 tRNA(Phe), cytoplasmic + 11 tRNA(Pro), cytoplasmic + 19 tRNA(Ser), cytoplasmic + 15 tRNA(Thr), cytoplasmic + 15 tRNA(Asp), cytoplasmic + 16 s_1583 + 21 s_1591 + KLMA 70322 peptide  (cytoplasm)

17099. r_KLMA_70358_peptide_translation
   389 ATP + 778 H2O + 389 GTP + 11 Val-tRNA(Val) + 9 Ile-tRNA(Ile) + 15 Leu-tRNA(Leu) + 2 Trp-tRNA(Trp) + 5 Met-tRNA(Met) + 6 His-tRNA(His) + 4 Tyr-tRNA(Tyr) + 27 Ala-tRNA(Ala) + 7 Asn-tRNA(Asn) + 6 Gln-tRNA(Gln) + 9 Gly-tRNA(Gly) + 24 Lys-tRNA(Lys) + Phe-tRNA(Phe) + 4 Pro-tRNA(Pro) + 9 Ser-tRNA(Ser) + 6 Thr-tRNA(Thr) + 6 Asp-tRNA(Asp) + 30 s_0428 + 13 s_0748 -> 778 H+ + 389 ADP + 778 phosphate + 389 GDP + 11 tRNA(Val), cytoplasmic + 9 tRNA(Ile), cytoplasmic + 15 tRNA(Leu), cytoplasmic + 2 tRNA(Trp), cytoplasmic + 5 tRNA(Met), cytoplasmic + 6 tRNA(His), cytoplasmic + 4 tRNA(Tyr), cytoplasmic + 27 tRNA(Ala), cytoplasmic + 7 tRNA(Asn), cytoplasmic + 6 tRNA(Gln), cytoplasmic + 9 tRNA(Gly), cytoplasmic + 24 tRNA(Lys), cytoplasmic + tRNA(Phe), cytoplasmic + 4 tRNA(Pro), cytoplasmic + 9 tRNA(Ser), cytoplasmic + 6 tRNA(Thr), cytoplasmic + 6 tRNA(Asp), cytoplasmic + 30 s_1583 + 13 s_1591 + KLMA 70358 peptide  (cytoplasm)

17100. r_KLMA_70362_peptide_translation
   2025 ATP + 4050 H2O + 2025 GTP + 46 Val-tRNA(Val) + 43 Ile-tRNA(Ile) + 107 Leu-tRNA(Leu) + 5 Trp-tRNA(Trp) + 14 Met-tRNA(Met) + 2 Cys-tRNA(Cys) + 16 His-tRNA(His) + 30 Tyr-tRNA(Tyr) + 61 Ala-tRNA(Ala) + 52 Asn-tRNA(Asn) + 39 Gln-tRNA(Gln) + 39 Gly-tRNA(Gly) + 109 Lys-tRNA(Lys) + 44 Phe-tRNA(Phe) + 33 Pro-tRNA(Pro) + 80 Ser-tRNA(Ser) + 43 Thr-tRNA(Thr) + 100 Asp-tRNA(Asp) + 28 s_0428 + 121 s_0748 -> 4050 H+ + 2025 ADP + 4050 phosphate + 2025 GDP + 46 tRNA(Val), cytoplasmic + 43 tRNA(Ile), cytoplasmic + 107 tRNA(Leu), cytoplasmic + 5 tRNA(Trp), cytoplasmic + 14 tRNA(Met), cytoplasmic + 2 tRNA(Cys), cytoplasmic + 16 tRNA(His), cytoplasmic + 30 tRNA(Tyr), cytoplasmic + 61 tRNA(Ala), cytoplasmic + 52 tRNA(Asn), cytoplasmic + 39 tRNA(Gln), cytoplasmic + 39 tRNA(Gly), cytoplasmic + 109 tRNA(Lys), cytoplasmic + 44 tRNA(Phe), cytoplasmic + 33 tRNA(Pro), cytoplasmic + 80 tRNA(Ser), cytoplasmic + 43 tRNA(Thr), cytoplasmic + 100 tRNA(Asp), cytoplasmic + 28 s_1583 + 121 s_1591 + KLMA 70362 peptide  (cytoplasm)

17101. r_KLMA_70365_peptide_translation
   299 ATP + 598 H2O + 299 GTP + 5 Val-tRNA(Val) + 12 Ile-tRNA(Ile) + 13 Leu-tRNA(Leu) + 3 Trp-tRNA(Trp) + 3 Met-tRNA(Met) + 3 Cys-tRNA(Cys) + 4 His-tRNA(His) + 7 Tyr-tRNA(Tyr) + 10 Ala-tRNA(Ala) + 6 Asn-tRNA(Asn) + 2 Gln-tRNA(Gln) + 7 Gly-tRNA(Gly) + 12 Lys-tRNA(Lys) + 5 Phe-tRNA(Phe) + 15 Pro-tRNA(Pro) + 13 Ser-tRNA(Ser) + 10 Thr-tRNA(Thr) + 12 Asp-tRNA(Asp) + 3 s_0428 + 4 s_0748 -> 598 H+ + 299 ADP + 598 phosphate + 299 GDP + 5 tRNA(Val), cytoplasmic + 12 tRNA(Ile), cytoplasmic + 13 tRNA(Leu), cytoplasmic + 3 tRNA(Trp), cytoplasmic + 3 tRNA(Met), cytoplasmic + 3 tRNA(Cys), cytoplasmic + 4 tRNA(His), cytoplasmic + 7 tRNA(Tyr), cytoplasmic + 10 tRNA(Ala), cytoplasmic + 6 tRNA(Asn), cytoplasmic + 2 tRNA(Gln), cytoplasmic + 7 tRNA(Gly), cytoplasmic + 12 tRNA(Lys), cytoplasmic + 5 tRNA(Phe), cytoplasmic + 15 tRNA(Pro), cytoplasmic + 13 tRNA(Ser), cytoplasmic + 10 tRNA(Thr), cytoplasmic + 12 tRNA(Asp), cytoplasmic + 3 s_1583 + 4 s_1591 + KLMA 70365 peptide  (cytoplasm)

17102. r_KLMA_70380_peptide_translation
   779 ATP + 1558 H2O + 779 GTP + 20 Val-tRNA(Val) + 23 Ile-tRNA(Ile) + 42 Leu-tRNA(Leu) + 4 Trp-tRNA(Trp) + 7 Met-tRNA(Met) + 6 Cys-tRNA(Cys) + 7 His-tRNA(His) + 14 Tyr-tRNA(Tyr) + 23 Ala-tRNA(Ala) + 22 Asn-tRNA(Asn) + 12 Gln-tRNA(Gln) + 17 Gly-tRNA(Gly) + 34 Lys-tRNA(Lys) + 21 Phe-tRNA(Phe) + 10 Pro-tRNA(Pro) + 29 Ser-tRNA(Ser) + 25 Thr-tRNA(Thr) + 25 Asp-tRNA(Asp) + 20 s_0428 + 28 s_0748 -> 1558 H+ + 779 ADP + 1558 phosphate + 779 GDP + 20 tRNA(Val), cytoplasmic + 23 tRNA(Ile), cytoplasmic + 42 tRNA(Leu), cytoplasmic + 4 tRNA(Trp), cytoplasmic + 7 tRNA(Met), cytoplasmic + 6 tRNA(Cys), cytoplasmic + 7 tRNA(His), cytoplasmic + 14 tRNA(Tyr), cytoplasmic + 23 tRNA(Ala), cytoplasmic + 22 tRNA(Asn), cytoplasmic + 12 tRNA(Gln), cytoplasmic + 17 tRNA(Gly), cytoplasmic + 34 tRNA(Lys), cytoplasmic + 21 tRNA(Phe), cytoplasmic + 10 tRNA(Pro), cytoplasmic + 29 tRNA(Ser), cytoplasmic + 25 tRNA(Thr), cytoplasmic + 25 tRNA(Asp), cytoplasmic + 20 s_1583 + 28 s_1591 + KLMA 70380 peptide  (cytoplasm)

17103. r_KLMA_70414_peptide_translation
   525 ATP + 1050 H2O + 525 GTP + 22 Val-tRNA(Val) + 14 Ile-tRNA(Ile) + 17 Leu-tRNA(Leu) + 3 Trp-tRNA(Trp) + 8 Met-tRNA(Met) + Cys-tRNA(Cys) + 7 His-tRNA(His) + 5 Tyr-tRNA(Tyr) + 16 Ala-tRNA(Ala) + 9 Asn-tRNA(Asn) + 12 Gln-tRNA(Gln) + 18 Gly-tRNA(Gly) + 38 Lys-tRNA(Lys) + 6 Phe-tRNA(Phe) + 12 Pro-tRNA(Pro) + 14 Ser-tRNA(Ser) + 14 Thr-tRNA(Thr) + 7 Asp-tRNA(Asp) + 18 s_0428 + 21 s_0748 -> 1050 H+ + 525 ADP + 1050 phosphate + 525 GDP + 22 tRNA(Val), cytoplasmic + 14 tRNA(Ile), cytoplasmic + 17 tRNA(Leu), cytoplasmic + 3 tRNA(Trp), cytoplasmic + 8 tRNA(Met), cytoplasmic + tRNA(Cys), cytoplasmic + 7 tRNA(His), cytoplasmic + 5 tRNA(Tyr), cytoplasmic + 16 tRNA(Ala), cytoplasmic + 9 tRNA(Asn), cytoplasmic + 12 tRNA(Gln), cytoplasmic + 18 tRNA(Gly), cytoplasmic + 38 tRNA(Lys), cytoplasmic + 6 tRNA(Phe), cytoplasmic + 12 tRNA(Pro), cytoplasmic + 14 tRNA(Ser), cytoplasmic + 14 tRNA(Thr), cytoplasmic + 7 tRNA(Asp), cytoplasmic + 18 s_1583 + 21 s_1591 + KLMA 70414 peptide  (cytoplasm)